Rectum.out.p_ctg.gfa.seq.fa.len.circular.fa.192 (ParkinsonLab/ChickenGIT_modeling): pyruvate fermentation to butanol I
Organism: an organism or community that the file does not name
5 reactions and 3 genes.

- NADP + Ethanol ⇌ H+ + NADPH + Acetaldehyde in the cytosol. Ethanol:NADP+ oxidoreductase (EC 1.1.1.2), encoded by Rectum_out_p_ctg_gfa_seq_fa_len_circular_151793_152941.
- NADP + Glycerol ⇌ H+ + NADPH + D-Glyceraldehyde in the cytosol. Glycerol:NADP+ oxidoreductase (EC 1.1.1.2), encoded by Rectum_out_p_ctg_gfa_seq_fa_len_circular_151793_152941 or Rectum_out_p_ctg_gfa_seq_fa_len_circular_974917_974099.
- NADP + Tryptophol ⇌ H+ + NADPH + Indoleacetaldehyde in the cytosol. indole-3-ethanol:NADP+ oxidoreductase (EC 1.1.1.2), encoded by Rectum_out_p_ctg_gfa_seq_fa_len_circular_151793_152941.
- NADP + 6-Hydroxyhexanoate ⇌ H+ + NADPH + 6-Oxohexanoate in the cytosol. 6-Hydroxyhexanoate:NADP+ oxidoreductase (EC 1.1.1.2), encoded by Rectum_out_p_ctg_gfa_seq_fa_len_circular_151793_152941.
- H+ + Acetyl-CoA + CO2 + 2 Reducedferredoxin ⇌ Pyruvate + CoA + 2 Oxidizedferredoxin in the cytosol. pyruvate ferredoxin oxidoreductase (EC 1.2.7.1), encoded by Rectum_out_p_ctg_gfa_seq_fa_len_circular_993702_990295.

Genes: Rectum_out_p_ctg_gfa_seq_fa_len_circular_151793_152941, Rectum_out_p_ctg_gfa_seq_fa_len_circular_974917_974099, Rectum_out_p_ctg_gfa_seq_fa_len_circular_993702_990295